Cofactor and Prosthetic Group Biosynthesis in Blautia obeum ATCC 29174
Subsystem of Blautia obeum ATCC 29174 (cgj-tang/MAMBO_MCMC_run), a genome-scale metabolic model of Blautia obeum ATCC 29174. It holds 81 reactions and 87 genes.
The model file names no subsystems; reactions are grouped by the subsystem or pathway that their identifiers have in BiGG, VMH, KEGG or MetaCyc, so a group may be only a fragment of its pathway.

1. acyl-carrier protein synthase, EC 2.7.8.7
   apoprotein + CoA => acyl carrier protein + H+ + adenosine 3',5'-bismonophosphate(4-)  (cytosol)
   Genes: g.1354.peg.948 [g53] or g.1354.peg.488 [g54]

2. 4-amino-4-deoxychorismate synthase, EC 2.6.1.85
   chorismate + L-glutamine => 4-amino-4-deoxychorismate + L-glutamate(1-)  (cytosol)
   Genes: g.1354.peg.2064 [g58] or g.1354.peg.714 [g59] or g.1354.peg.2532 [g60]

3. 4-aminobenzoate synthase, EC 4.1.3.38
   4-amino-4-deoxychorismate => 4-Aminobenzoate + H+ + pyruvate  (cytosol)
   Genes: g.1354.peg.2654 [g55]

4. 1-deoxy-D-xylulose 5-phosphate synthase, EC 4.1.3.37
   Glyceraldehyde 3-phosphate + H+ + pyruvate => CO2 + 1-deoxy-D-xylulose 5-phosphate  (cytosol)
   Genes: g.1354.peg.1324 [g267] or g.1354.peg.1711 [g268]

5. thiazole phosphate synthesis
   ATP + L-cysteine + 1-deoxy-D-xylulose 5-phosphate + L-tyrosine => 4-Hydroxy-benzyl alcohol + 4-Methyl-5-(2-phosphoethyl)-thiazole + L-alanine + AMP + CO2 + H2O + H+ + Diphosphate  (cytosol)
   Genes: g.1354.peg.1321 [g573] and Unknown [g14] and (g.1354.peg.1072 [g574] or g.1354.peg.32 [g575] or g.1354.peg.1148 [g576]) and (g.1354.peg.2949 [g577] or g.1354.peg.1738 [g578]) and g.1354.peg.2949 [g577] and Unknown [g14]

6. thiamine-phosphate diphosphorylase, EC 2.5.1.3
   2-Methyl-4-amino-5-hydroxymethylpyrimidine diphosphate + 4-Methyl-5-(2-phosphoethyl)-thiazole + H+ => Diphosphate + Thiamin monophosphate  (cytosol)
   Genes: g.1354.peg.2201 [g583] or g.1354.peg.2885 [g584]

7. dihydrofolate synthase, EC 6.3.2.12
   ATP + Dihydropteroate + L-glutamate(1-) => ADP + 7,8-Dihydrofolate + H+ + phosphate  (cytosol)
   Genes: (g.1354.peg.214 [g223] or g.1354.peg.121 [g224] or g.1354.peg.10 [g225]) and (g.1354.peg.214 [g223] or g.1354.peg.10 [g225] or g.1354.peg.121 [g224])

8. dihydrofolate reductase, EC 1.5.1.3
   7,8-Dihydrofolate + H+ + NADPH <=> NADP+ + 5,6,7,8-Tetrahydrofolate  (cytosol)
   Genes: g.1354.peg.2316 [g222]

9. Glutamyl-tRNA synthetase, EC 6.1.1.17
   ATP + L-glutamate(1-) + tRNA (Glu) => AMP + L-Glutamyl-tRNA(Glu) + Diphosphate  (cytosol)
   Genes: g.1354.peg.1540 [g354]

10. glutamyl-tRNA reductase, EC 1.2.1.70
   L-Glutamyl-tRNA(Glu) + H+ + NADPH => L-Glutamate 1-semialdehyde + NADP+ + tRNA (Glu)  (cytosol)
   Genes: g.1354.peg.1297 [g352] or g.1354.peg.1504 [g353]

11. glutamate-1-semialdehyde aminotransferase, EC 5.4.3.8
   L-Glutamate 1-semialdehyde <=> 5-Amino-4-oxopentanoate  (cytosol)
   Genes: g.1354.peg.1058 [g304]

12. porphobilinogen synthase, EC 4.2.1.24
   2 5-Amino-4-oxopentanoate => 2 H2O + H+ + Porphobilinogen  (cytosol)
   Genes: g.1354.peg.1616 [g492]

13. hydroxymethylbilane synthase, EC 4.3.1.8
   H2O + 4 Porphobilinogen => Hydroxymethylbilane + 4 Ammonium  (cytosol)
   Genes: g.1354.peg.1558 [g371]

14. uroporphyrinogen-III synthase, EC 4.2.1.75
   Hydroxymethylbilane => H2O + Uroporphyrinogen III  (cytosol)
   Genes: g.1354.peg.1943 [g467]

15. O-Phospho-4-hydroxy-L-threonine:2-oxoglutarate aminotransferase, EC 2.6.1.52
   L-glutamate(1-) + 2-Oxo-3-hydroxy-4-phosphobutanoate <=> 2-Oxoglutarate + O-Phospho-4-hydroxy-L-threonine  (cytosol)
   Genes: g.1354.peg.2276 [g464]

16. 4-Hydroxy-L-threonine synthase, EC 4.2.3.1
   H2O + O-Phospho-4-hydroxy-L-threonine => 4-Hydroxy-L-threonine + phosphate  (cytosol)
   Genes: g.1354.peg.115 [g22]

17. adenosylcobyric acid synthase (glutamine-hydrolysing), EC 6.3.5.10
   Adenosyl cobyrinate diamide + 4 ATP + 4 L-glutamine + 4 H2O => adenosyl-cobyric acid + 4 ADP + 4 L-glutamate(1-) + 4 H+ + 4 phosphate  (cytosol)
   Genes: g.1354.peg.2889 [g61]

18. adenosylmethionine-8-amino-7-oxononanoate transaminase, EC 2.6.1.62
   8-Amino-7-oxononanoate + S-Adenosyl-L-methionine <=> S-Adenosyl-4-methylthio-2-oxobutanoate + 7,8-Diaminononanoate  (cytosol)
   Genes: g.1354.peg.2079 [g109]

19. dethiobiotin synthase, EC 6.3.3.3
   ATP + CO2 + 7,8-Diaminononanoate => ADP + Dethiobiotin + 3 H+ + phosphate  (cytosol)
   Genes: g.1354.peg.2912 [g213]

20. Biotin synthase, EC 2.8.1.6
   S-Adenosyl-L-methionine + Dethiobiotin + Sulfur => Biotin + 5-Deoxyadenosine + H+ + L-methionine  (cytosol)
   Genes: g.1354.peg.2780 [g168]

21. 5-amino-6-(5-phosphoribosylamino)uracil reductase, EC 1.1.1.193
   5-Amino-6-(5-phosphoribosylamino)uracil + H+ + NADPH => 5-Amino-6-(5-phosphoribitylamino)uracil + NADP+  (cytosol)
   Genes: g.1354.peg.1491 [g4] or g.1354.peg.1491 [g4]

22. aspartate 1-decarboxylase, EC 4.1.1.15
   L-aspartate(1-) + H+ => beta-alanine + CO2  (cytosol)
   Genes: g.1354.peg.29 [g132] or g.1354.peg.775 [g131] or g.1354.peg.228 [g130]

23. pantothenate synthase, EC 6.3.2.1
   beta-alanine + ATP + (R)-Pantoate => AMP + H+ + (R)-Pantothenate + Diphosphate  (cytosol)
   Genes: Unknown [g14]

24. pantothenate kinase, EC 2.7.1.33
   ATP + (R)-Pantothenate => D-4'-Phosphopantothenate + ADP + H+  (cytosol)
   Genes: g.1354.peg.2247 [g489]

25. L-aspartate oxidase, EC 1.4.3.16
   L-aspartate(1-) + Fumarate => H+ + Iminoaspartate + Succinate  (cytosol)

26. quinolinate synthase, EC 4.1.99.-
   Dihydroxyacetone phosphate + Iminoaspartate => 2 H2O + phosphate + quinolinate(2-)  (cytosol)
   Genes: g.1354.peg.1140 [g519]

27. nicotinate-nucleotide diphosphorylase (carboxylating), EC 2.4.2.19
   2 H+ + 5-Phospho-alpha-D-ribose 1-diphosphate + quinolinate(2-) => CO2 + Nicotinate D-ribonucleotide + Diphosphate  (cytosol)
   Genes: g.1354.peg.1282 [g449] or g.1354.peg.2084 [g450]

28. Nicotinate-nucleotide dimethylbenzimidazole phosphoribosyltransferase, EC 2.4.2.21
   5,6-Dimethylbenzimidazole + Nicotinate D-ribonucleotide => N1-(5-Phospho-alpha-D-ribosyl)-5,6-dimethylbenzimidazole + H+ + Nicotinate  (cytosol)
   Genes: g.1354.peg.2925 [g448]

29. alpha-ribazole 5-phosphate phosphatase, EC 3.1.3.-
   N1-(5-Phospho-alpha-D-ribosyl)-5,6-dimethylbenzimidazole + H2O => phosphate + N1-(alpha-D-ribosyl)-5,6-dimethylbenzimidazole  (cytosol)
   Genes: g.1354.peg.2390 [g532]

30. Adenosylcobalamin 5-phosphate synthase, EC 3.1.3.73
   Adenosine-GDP-cobinamide + N1-(alpha-D-ribosyl)-5,6-dimethylbenzimidazole => Adenosylcobalamin + GMP + H+  (cytosol)
   Genes: g.1354.peg.2634 [g68]

31. L-aspartate oxidase, EC 1.4.3.16
   L-aspartate(1-) + O2 => Hydrogen peroxide + H+ + Iminoaspartate  (cytosol)
   Genes: g.1354.peg.1394 [g141]

32. Cobinamide adenyltransferase, EC 2.5.1.17
   ATP + Cobinamide + H+ <=> Adenosyl cobinamide + triphosphate(5-)  (cytosol)
   Genes: g.1354.peg.2487 [g169]

33. Adenosyl cobinamide kinase, EC 2.7.1.156
   Adenosyl cobinamide + ATP => Adenosyl cobinamide phosphate + ADP + H+  (cytosol)
   Genes: g.1354.peg.2906 [g31] or g.1354.peg.433 [g67]

34. Adenosyl cobinamide phosphate guanyltransferase, EC 2.7.1.156
   Adenosyl cobinamide phosphate + GTP + H+ => Adenosine-GDP-cobinamide + Diphosphate  (cytosol)
   Genes: g.1354.peg.2906 [g31]

35. precorrin-2 C20-methyltransferase, EC 2.1.1.130
   S-Adenosyl-L-methionine + cobalt-precorrin 2 => S-Adenosyl-L-homocysteine + cobalt-precorrin 3 + H+  (cytosol)
   Genes: g.1354.peg.2074 [g188]

36. precorrin-3B C17-methyltransferase, EC 2.1.1.131
   S-Adenosyl-L-methionine + cobalt-precorrin 3 => S-Adenosyl-L-homocysteine + cobalt-precorrin 4  (cytosol)
   Genes: g.1354.peg.2872 [g189]

37. coproporphyrinogen oxidase (O2 required), EC 1.3.3.3
   Coproporphyrinogen III + 2 H+ + O2 => 2 CO2 + 2 H2O + Protoporphyrinogen IX  (cytosol)
   Genes: g.1354.peg.3425 [g195]

38. 3,4-Dihydroxy-2-butanone-4-phosphate synthase, EC 4.1.99.12
   D-ribulose 5-phosphate(2-) => 3,4-dihydroxy-2-butanone 4-phosphate + Formate + H+  (cytosol)
   Genes: g.1354.peg.1608 [g212] and g.1354.peg.1608 [g212]

39. riboflavin synthase, EC 2.5.1.9
   4-(1-D-Ribitylamino)-5-aminouracil + 3,4-dihydroxy-2-butanone 4-phosphate => 6,7-Dimethyl-8-(1-D-ribityl)lumazine + 2 H2O + phosphate  (cytosol)
   Genes: g.1354.peg.1488 [g520]

40. riboflavin synthase, EC 2.5.1.9
   2 6,7-Dimethyl-8-(1-D-ribityl)lumazine => 4-(1-D-Ribitylamino)-5-aminouracil + Riboflavin  (cytosol)
   Genes: g.1354.peg.1146 [g521]

41. flavin reductase (NAD), EC 1.5.1.36, 1.5.1.41
   H+ + NADH + Riboflavin => NAD+ + Reduced riboflavin  (cytosol)
   Genes: g.1354.peg.3262 [g201]

42. riboflavin kinase, EC 2.7.1.26
   ATP + Riboflavin => ADP + FMN + H+  (cytosol)
   Genes: g.1354.peg.993 [g288] and g.1354.peg.993 [g288]

43. FMN adenylyltransferase, EC 2.7.7.2
   ATP + FMN + H+ => FAD + Diphosphate  (cytosol)
   Genes: g.1354.peg.993 [g288] and g.1354.peg.993 [g288]

44. 1,4-dihydroxy-2-naphthoate octaprenyltransferase, EC 2.5.1.74
   1,4-Dihydroxy-2-naphthoate + H+ + all-trans-Octaprenyl diphosphate => 2-Demethylmenaquinol 8 + CO2 + Diphosphate  (cytosol)
   Genes: Unknown [g14]

45. S-adenosylmethione:2-demthylmenaquinole methyltransferase (menaquinone 8), EC 2.1.1.163
   2-Demethylmenaquinol 8 + S-Adenosyl-L-methionine => S-Adenosyl-L-homocysteine + H+ + Menaquinol 8  (cytosol)
   Genes: Unknown [g14]

46. dephospho-CoA kinase, EC 2.7.1.24
   ATP + Dephospho-CoA => ADP + CoA + H+  (cytosol)
   Genes: g.1354.peg.1168 [g65]

47. Erythrose 4-phosphate dehydrogenase, EC 1.2.1.72
   D-Erythrose 4-phosphate + H2O + NAD+ <=> 4-Phospho-D-erythronate + 2 H+ + NADH  (cytosol)
   Genes: g.1354.peg.1675 [g270]

48. GTP cyclohydrolase I, EC 3.5.4.16
   GTP + H2O => 7,8-dihydroneopterin 3'-triphosphate(4-) + Formate + H+  (cytosol)
   Genes: g.1354.peg.2577 [g362] or g.1354.peg.1954 [g62] or g.1354.peg.1514 [g63]

49. GTP diphosphokinase, EC 2.7.6.5
   ATP + GTP => AMP + Guanosine 3-diphosphate 5-triphosphate + H+  (cytosol)
   Genes: g.1354.peg.1229 [g363] or g.1354.peg.2059 [g364] or g.1354.peg.44 [g365]

50. Hydroxybenzoate octaprenyltransferase, EC 2.5.1.39
   4-hydroxybenzoate + all-trans-Octaprenyl diphosphate => 3-Octaprenyl-4-hydroxybenzoate + Diphosphate  (cytosol)
   Genes: Unknown [g14]

51. Octaprenyl-hydroxybenzoate decarboxylase, EC 4.1.1.-
   3-Octaprenyl-4-hydroxybenzoate + H+ => 2-Octaprenylphenol + CO2  (cytosol)
   Genes: Unknown [g14]

52. 2-Octaprenylphenol hydroxylase (anaerobic)
   2-Octaprenylphenol + 2 ATP + 3 H2O + NAD+ => 2-Octaprenyl-6-hydroxyphenol + 2 ADP + 3 H+ + NADH + 2 phosphate  (cytosol)

53. 2-octaprenyl-6-hydroxyphenol methylase, EC 2.1.1.222, 2.1.1.64
   2-Octaprenyl-6-hydroxyphenol + S-Adenosyl-L-methionine => 2-Octaprenyl-6-methoxyphenol + S-Adenosyl-L-homocysteine + H+  (cytosol)
   Genes: Unknown [g14]

54. 2-octaprenyl-6-methoxyphenol hydroxylase (anaerobic), EC 1.14.13.-
   2-Octaprenyl-6-methoxyphenol + 2 ATP + 3 H2O + NAD+ => 2-Octaprenyl-6-methoxy-1,4-benzoquinol + 2 ADP + 3 H+ + NADH + 2 phosphate  (cytosol)

55. 2-Octaprenyl-6-methoxy-benzoquinol methylase, EC 2.1.1.201
   2-Octaprenyl-6-methoxy-1,4-benzoquinol + S-Adenosyl-L-methionine => 2-Octaprenyl-3-methyl-6-methoxy- 1,4-benzoquinol + S-Adenosyl-L-homocysteine + H+  (cytosol)

56. 2-Octaprenyl-3-methyl-6-methoxy-1,4-benzoquinol hydroxylase (anaerobic), EC 1.14.13.-
   2-Octaprenyl-3-methyl-6-methoxy- 1,4-benzoquinol + 2 ATP + 3 H2O + NAD+ => 2-Octaprenyl-3-methyl-5-hydroxy-6-methoxy-1,4-benzoquinol + 2 ADP + 3 H+ + NADH + 2 phosphate  (cytosol)

57. 3-Dimethylubiquinonol 3-methyltransferase, EC 2.1.1.64
   2-Octaprenyl-3-methyl-5-hydroxy-6-methoxy-1,4-benzoquinol + S-Adenosyl-L-methionine => S-Adenosyl-L-homocysteine + H+ + Ubiquinol-8  (cytosol)

58. hydroxyethylthiazole kinase, EC 2.7.1.50
   4-Methyl-5-(2-hydroxyethyl)-thiazole + ATP => 4-Methyl-5-(2-phosphoethyl)-thiazole + ADP + H+  (cytosol)
   Genes: g.1354.peg.2734 [g367]

59. hydroxymethylpyrimidine kinase (ATP), EC 2.7.1.49
   4-Amino-5-hydroxymethyl-2-methylpyrimidine + ATP => 4-Amino-2-methyl-5-phosphomethylpyrimidine + ADP + H+  (cytosol)
   Genes: g.1354.peg.2795 [g85]

60. phosphomethylpyrimidine kinase, EC 2.7.4.7
   4-Amino-2-methyl-5-phosphomethylpyrimidine + ATP => 2-Methyl-4-amino-5-hydroxymethylpyrimidine diphosphate + ADP  (cytosol)
   Genes: g.1354.peg.2795 [g85]

61. 2-C-methyl-D-erythritol 4-phosphate cytidylyltransferase, EC 2.7.7.60
   2-C-methyl-D-erythritol 4-phosphate + CTP + H+ => 4-(cytidine 5-diphospho)-2-C-methyl-D-erythritol + Diphosphate  (cytosol)
   Genes: g.1354.peg.3500 [g423] or g.1354.peg.3434 [g424] or g.1354.peg.1320 [g425]

62. 4-(cytidine 5-diphospho)-2-C-methyl-D-erythritol kinase, EC 2.7.1.148
   4-(cytidine 5-diphospho)-2-C-methyl-D-erythritol + ATP => 2-phospho-4-(cytidine 5-diphospho)-2-C-methyl-D-erythritol + ADP + H+  (cytosol)
   Genes: g.1354.peg.1715 [g178]

63. 2-C-methyl-D-erythritol 2,4-cyclodiphosphate synthase, EC 4.6.1.12
   2-phospho-4-(cytidine 5-diphospho)-2-C-methyl-D-erythritol => 2-C-methyl-D-erythritol 2,4-cyclodiphosphate + CMP  (cytosol)
   Genes: g.1354.peg.720 [g422]

64. 2C-methyl-D-erythritol 2,4 cyclodiphosphate dehydratase, EC 1.17.7.1
   2-C-methyl-D-erythritol 2,4-cyclodiphosphate + NADH => 1-hydroxy-2-methyl-2-(E)-butenyl 4-diphosphate + H2O + NAD+  (cytosol)
   Genes: g.1354.peg.2304 [g421]

65. 1-hydroxy-2-methyl-2-(E)-butenyl 4-diphosphate reductase (dmpp), EC 1.17.1.2
   1-hydroxy-2-methyl-2-(E)-butenyl 4-diphosphate + H+ + NADH => Dimethylallyl diphosphate + H2O + NAD+  (cytosol)
   Genes: g.1354.peg.551 [g236] or g.1354.peg.30 [g237]

66. dimethylallyltranstransferase, EC 2.5.1.1
   Dimethylallyl diphosphate + Isopentenyl diphosphate => Geranyl diphosphate + Diphosphate  (cytosol)
   Genes: Unknown [g14] and g.1354.peg.1579 [g235] and g.1354.peg.1579 [g235] and g.1354.peg.1579 [g235]

67. geranyltranstransferase, EC 2.5.1.10
   Geranyl diphosphate + Isopentenyl diphosphate => Farnesyl diphosphate + Diphosphate  (cytosol)
   Genes: (Unknown [g14] and g.1354.peg.1579 [g235] and g.1354.peg.1579 [g235] and g.1354.peg.1579 [g235]) or g.1354.peg.1579 [g235]

68. Undecaprenyl diphosphate synthase, EC 2.5.1.31
   Farnesyl diphosphate + 8 Isopentenyl diphosphate => 8 Diphosphate + Undecaprenyl diphosphate  (cytosol)
   Genes: g.1354.peg.2490 [g293]

69. isopentenyl-diphosphate D-isomerase, EC 5.3.3.2
   Isopentenyl diphosphate <=> Dimethylallyl diphosphate  (cytosol)
   Genes: g.1354.peg.995 [g399]

70. 1-hydroxy-2-methyl-2-(E)-butenyl 4-diphosphate reductase (ipdp), EC 1.17.1.2
   1-hydroxy-2-methyl-2-(E)-butenyl 4-diphosphate + H+ + NADH => H2O + Isopentenyl diphosphate + NAD+  (cytosol)
   Genes: g.1354.peg.30 [g237] or g.1354.peg.551 [g236]

71. 3-methyl-2-oxobutanoate hydroxymethyltransferase, EC 2.1.2.11
   3-methyl-2-oxobutanoate + H2O + 5,10-Methylenetetrahydrofolate => 2-Dehydropantoate + 5,6,7,8-Tetrahydrofolate  (cytosol)
   Genes: g.1354.peg.2043 [g7]

72. NAD kinase, EC 2.7.1.23
   ATP + NAD+ => ADP + H+ + NADP+  (cytosol)
   Genes: g.1354.peg.1302 [g441]

73. NAD synthase (nh3), EC 6.3.1.5
   ATP + Deamino-NAD+ + Ammonium => AMP + H+ + NAD+ + Diphosphate  (cytosol)
   Genes: g.1354.peg.329 [g343]

74. nicotinamide-nucleotide adenylyltransferase, EC 2.7.7.1
   ATP + H+ + NMN => NAD+ + Diphosphate  (cytosol)
   Genes: g.1354.peg.3138 [g447]

75. nicotinamidase, EC 3.5.1.19
   H2O + Nicotinamide => Nicotinate + Ammonium  (cytosol)
   Genes: g.1354.peg.43 [g439]

76. phosphopantothenoylcysteine decarboxylase, EC 4.1.1.36
   N-((R)-4-Phosphopantothenoyl)-L-cysteine + H+ => CO2 + Pantetheine 4'-phosphate  (cytosol)
   Genes: g.1354.peg.2636 [g454] and g.1354.peg.2636 [g454]

77. pyridoxamine kinase, EC 4.2.3.12
   ATP + Pyridoxamine => ADP + H+ + Pyridoxamine 5'-phosphate  (cytosol)
   Genes: g.1354.peg.2239 [g358] or g.1354.peg.3546 [g374]

78. pyridoxal kinase, EC 1.4.3.6
   ATP + Pyridoxal => ADP + H+ + Pyridoxal 5'-phosphate  (cytosol)
   Genes: g.1354.peg.2239 [g358] or g.1354.peg.3546 [g374]

79. pyridoxine kinase, EC 3.4.2.1
   ATP + Pyridoxine => ADP + H+ + Pyridoxine 5'-phosphate  (cytosol)
   Genes: g.1354.peg.2239 [g358] or g.1354.peg.3546 [g374]

80. sirohydrochlorin ferrochelatase, EC 2.1.1.107, 1.3.1.76, 4.99.1.4
   Fe2+ + sirohydrochlorin => 3 H+ + Siroheme  (cytosol)
   Genes: g.1354.peg.1693 [g273]

81. L tyrosine phenol lyase deaminating pyruvate forming, EC 4.1.99.19
   H2O + L-tyrosine => Ammonium + Phenol + pyruvate  (cytosol)
   Genes: Unknown [g14]

Genes: g.1354.peg.115, g.1354.peg.2906, g.1354.peg.948, g.1354.peg.488, g.1354.peg.2654, g.1354.peg.2064, g.1354.peg.714, g.1354.peg.2532, g.1354.peg.2889, g.1354.peg.433, g.1354.peg.2634, g.1354.peg.2079, Unknown, g.1354.peg.1491, g.1354.peg.29, g.1354.peg.775, g.1354.peg.228, g.1354.peg.1394, g.1354.peg.2780, g.1354.peg.2487, g.1354.peg.1715, g.1354.peg.2074, g.1354.peg.2872, g.1354.peg.3425, g.1354.peg.1608, g.1354.peg.2912, g.1354.peg.2316, g.1354.peg.214, g.1354.peg.121, g.1354.peg.10, g.1354.peg.1579, g.1354.peg.551, g.1354.peg.30, g.1354.peg.1168, g.1354.peg.1324, g.1354.peg.1711, g.1354.peg.1675, g.1354.peg.3262, g.1354.peg.993, g.1354.peg.1058, g.1354.peg.1297, g.1354.peg.1504, g.1354.peg.1540, g.1354.peg.2577, g.1354.peg.1954, g.1354.peg.1514, g.1354.peg.1229, g.1354.peg.2059, g.1354.peg.44, g.1354.peg.2734, g.1354.peg.1558, g.1354.peg.2795, g.1354.peg.995, g.1354.peg.2304, g.1354.peg.720, g.1354.peg.3500, g.1354.peg.3434, g.1354.peg.1320, g.1354.peg.2043, g.1354.peg.1302, g.1354.peg.329, g.1354.peg.3138, g.1354.peg.43, g.1354.peg.2925, g.1354.peg.1282, g.1354.peg.2084, g.1354.peg.2276, g.1354.peg.2247, g.1354.peg.1616, g.1354.peg.2636, g.1354.peg.2239, g.1354.peg.3546, g.1354.peg.1140, g.1354.peg.1488, g.1354.peg.1146, g.1354.peg.2390, g.1354.peg.1693, g.1354.peg.1321, g.1354.peg.1072, g.1354.peg.32, g.1354.peg.1148, g.1354.peg.2949, g.1354.peg.1738, g.1354.peg.2201, g.1354.peg.2885, g.1354.peg.2490, g.1354.peg.1943